Phenylalanine metabolism in Bacillus megaterium WSH-002
Subsystem of Path2Models BMID000000142083, a genome-scale metabolic model of Bacillus megaterium WSH-002. It holds 10 reactions and 8 genes.
The model assigns no subsystems; reactions are grouped by the KEGG pathway of their KEGG reaction, so a group may be only a fragment of its pathway. Arrows are two-way because the pipeline did not curate directions.

- pyruvate + acetaldehyde <=> 4-hydroxy-2-oxopentanoate in the intracellular. 4-hydroxy-2-oxopentanoate pyruvate-lyase (acetaldehyde-forming) (EC 4.1.3.39), encoded by BMWSH_3486.
- 2-oxoglutarate + L-phenylalanine <=> keto-phenylpyruvate + L-glutamate in the intracellular. L-Phenylalanine:2-oxoglutarate aminotransferase (EC 2.6.1.1, 2.6.1.24, 2.6.1.42, 2.6.1.5, 2.6.1.57, 2.6.1.58, 2.6.1.60, 2.6.1.7, 2.6.1.9), encoded by BMWSH_0913 or BMWSH_3833.
- 2-oxoglutarate + D-phenylalanine zwitterion <=> keto-phenylpyruvate + D-glutamate in the intracellular. D-Phenylalanine:2-oxoglutarate aminotransferase (EC 2.6.1.21), encoded by BMWSH_1186.
- H2O + D-phenylalanine zwitterion + an oxidized electron acceptor <=> NH4(+) + keto-phenylpyruvate + AH2 in the intracellular. D-phenylalanine:acceptor oxidoreductase (deaminating) (EC 1.4.99.1), encoded by BMWSH_2885.
- H2O + NAD(+) + L-phenylalanine <=> H(+) + NADH(2-) + NH4(+) + keto-phenylpyruvate in the intracellular. L-phenylalanine:NAD+ oxidoreductase (deaminating) (EC 1.4.1.20, 1.4.1.9), encoded by BMWSH_0913 or BMWSH_3833.
- H(+) + NADH(2-) + 3-oxoadipyl-CoA(5-) <=> 3-hydroxyadipyl-CoA + NAD(+) in the intracellular. (S)-3-hydroxyacyl-CoA:NAD+ oxidoreductase (EC 1.1.1.157, 1.1.1.35), encoded by BMWSH_0097 or BMWSH_2877.
- H2O + dioxygen + L-phenylalanine <=> NH4(+) + keto-phenylpyruvate + hydrogen peroxide in the intracellular. L-Phenylalanine:oxygen oxidoreductase (deaminating) (EC 1.4.3.2), encoded by BMWSH_0913 or BMWSH_3833.
- pyruvate + L-phenylalanine <=> keto-phenylpyruvate + L-alanine zwitterion in the intracellular. L-phenylalanine:pyruvate aminotransferase (EC 2.6.1.58), encoded by BMWSH_0913 or BMWSH_3833.
- oxepin-CoA <=> 2-(1,2-epoxy-1,2-dihydrophenyl)acetyl-CoA in the intracellular. 2-(1,2-epoxy-1,2-dihydrophenyl)acetyl-CoA isomerase (EC 5.3.3.18), encoded by BMWSH_2870.
- CoA + 3-oxo-5,6-dehydrosuberyl-CoA <=> acetyl-CoA(4-) + 2,3-didehydroadipoyl-CoA in the intracellular. R09839, encoded by BMWSH_2870.